# Streptomycin biosynthesis - Campylobacter lari CCUG 22395
KEGG pathway clq00521
Organism: Campylobacter lari CCUG 22395 (Prokaryotes > Bacteria > Campylobacterota > Campylobacter)
Projected from a reference pathway through KEGG orthologs, so not all of it need apply to this organism.
Class: Metabolism > Biosynthesis of other secondary metabolites

## dTDP-L-Rha biosynthesis, Glc-1P => dTDP-L-Rha (module M00793, partly present)
(1) D-Glucose 1-phosphate => dTDP-glucose. dTTP + D-Glucose 1-phosphate <=> Diphosphate + dTDP-glucose (R02328, EC 2.7.7.24). Catalysed by glucose-1-phosphate thymidylyltransferase: UPTC4110_1219.
(2) dTDP-glucose => dTDP-4-oxo-6-deoxy-D-glucose. dTDP-glucose <=> dTDP-4-oxo-6-deoxy-D-glucose + H2O (R06513, EC 4.2.1.46). Catalysed by dTDP-glucose 4,6-dehydratase: UPTC4110_1220.
(3) dTDP-4-oxo-6-deoxy-D-glucose => dTDP-4-dehydro-beta-L-rhamnose. Reaction R06514. No gene is listed for this step.
(4) dTDP-4-dehydro-beta-L-rhamnose => dTDP-L-rhamnose. Reaction R02777. No gene is listed for this step.

## Further reactions
  D-Glucose 1-phosphate <=> D-Glucose 6-phosphate (R08639, EC 5.4.2.2). Catalysed by phosphomannomutase / phosphoglucomutase: UPTC4110_0263.
